EMBL GEMs Vibrio genomosp F6 str FF 238: Reactions with no subsystem
Organism: Vibrio genomosp F6 str FF 238
15 reactions and 10 genes.

1. L-alanine dehydrogenase, EC 1.4.1.1
   H+ + NADH + Ammonium + Pyruvate => L-Alanine + H2O + NAD+  (cytosol)
   Genes: WP_017053893.1

2. Biomass reaction
   0.000215957 10-Formyltetrahydrofolate + 0.497466 L-Alanine + 0.000215957 S-Adenosyl-L-methionine + 0.286451 L-Arginine + 0.233442 L-Asparagine + 0.233442 L-Aspartate + 52.4155 ATP + 0.00504062 Calcium + 0.00504062 Chloride + 0.000557809 CoA + 9.68419e-05 Co2+ + 0.129292 CTP + 0.000686609 Cu2+ + 0.0886878 L-Cysteine + 0.0253397 DATP + 0.0261638 DCTP + 0.0261638 DGTP + 0.0253397 DTTP + 0.000215957 FAD + 0.00650293 Fe2+ + 0.00756142 Fe3+ + 0.254849 L-Glutamine + 0.254849 L-Glutamate + 0.59329 Glycine + 0.208303 GTP + 47.0666 H2O + 0.0917461 L-Histidine + 0.281354 L-Isoleucine + 0.189029 Potassium + 0.436303 L-Leucine + 0.332324 L-Lysine + 0.148832 L-Methionine + 0.00840103 Magnesium + 0.000215957 5,10-Methylenetetrahydrofolate + 0.000669178 Mn2+ + 9.68419e-05 Menaquinol 8 + 0.00177318 NAD+ + 0.000432883 NADP+ + 0.179414 L-Phenylalanine + 0.214074 L-Proline + 0.000215957 Pyridoxal 5'-phosphate + 0.000215957 Riboflavin + 0.208977 L-Serine + 0.004201 Sulfate + 0.000215957 5,6,7,8-Tetrahydrofolate + 0.000215957 Thiamine diphosphate + 0.245675 L-Threonine + 0.0550478 L-Tryptophan + 0.133541 L-Tyrosine + 0.0968419 Undecaprenyl-diphospho-N-acetylmuramoyl-(N-acetylglucosamine)-L-ala-D-glu-meso-2,6-diaminopimeloyl-D-ala-D-ala + 0.139553 UTP + 0.409798 L-Valine + 0.000330231 Zinc => 52.2462 ADP + 52.2462 H+ + 52.242 Phosphate + 0.749462 Diphosphate  (cytosol)

3. Alcohol dehydrogenase (propanol), EC 1.1.1.202
   NAD+ + 1-Propanol <=> H+ + NADH + Propanal  (cytosol)
   Genes: WP_017054616.1

4. Oxygen Independent coproporphyrinogen-III oxidase
   2 S-Adenosyl-L-methionine + Coproporphyrinogen III + 2 NADPH + 2 Ferredoxin (oxidized form 4:2) => 2 CO2 + 2 5'-Deoxyadenosine + 2 H+ + 2 L-Methionine + 2 NADP+ + Protoporphyrinogen IX + 2 Ferredoxin (reduced form 4:2)  (cytosol)
   Genes: WP_017051623.1

5. NAD(P)H-flavin oxidoreductase, EC 1.5.1.39
   Reduced FMN + NADP+ => FMN + H+ + NADPH  (cytosol)

6. Flavodoxin reductase (NADPH), EC 1.19.1.1, 1.19.1.
   H+ + NADPH + Flavodoxin (oxidized) - obsolete => NADP+ + Flavodoxin (reduced) - obsolete  (cytosol)

7. Glutaredoxin reductase, EC 1.8.4.2
   Glutaredoxin (oxidized) + 2 Reduced glutathione => Glutaredoxin (reduced) + Oxidized glutathione  (cytosol)
   Genes: WP_017052966.1 or WP_017053618.1 or WP_017054538.1

8. SCYSSL
   2 Reduced glutathione + S-Sulfo-L-cysteine <=> L-Cysteine + Oxidized glutathione + H+ + Sulfite  (cytosol)

9. Acetohydroxy acid isomeroreductase, EC 1.1.1.86
   (S)-2-Acetolactate + H+ + NADPH => (R)-2,3-Dihydroxy-3-methylbutanoate + NADP+  (cytosol)
   Genes: WP_017052420.1

10. 3-ketoacyl-CoA thiolase, EC 2.3.1.9
   3-Oxohexanoyl-CoA + CoA => Acetyl-CoA + Butanoyl-CoA  (cytosol)
   Genes: WP_017052465.1 or WP_017052782.1 or WP_017054296.1

11. 3-ketoacyl-CoA thiolase, EC 2.3.1.9
   3-Oxooctanoyl-CoA + CoA => Acetyl-CoA + Hexanoyl-CoA (n-C6:0CoA)  (cytosol)
   Genes: WP_017052465.1 or WP_017054296.1

12. 3-ketoacyl-CoA thiolase, EC 2.3.1.9
   3-Oxodecanoyl-CoA + CoA => Acetyl-CoA + Octanoyl-CoA (n-C8:0CoA)  (cytosol)
   Genes: WP_017052465.1 or WP_017054296.1

13. 3-ketoacyl-CoA thiolase, EC 2.3.1.9
   3-Oxododecanoyl-CoA + CoA => Acetyl-CoA + Decanoyl-CoA (n-C10:0CoA)  (cytosol)
   Genes: WP_017052465.1 or WP_017054296.1

14. 3-ketoacyl-CoA thiolase, EC 2.3.1.9
   3-Oxotetradecanoyl-CoA + CoA => Acetyl-CoA + Dodecanoyl-CoA (n-C12:0CoA)  (cytosol)
   Genes: WP_017052465.1 or WP_017054296.1

15. 3-ketoacyl-CoA thiolase, EC 2.3.1.9
   3-Oxohexadecanoyl-CoA + CoA => Acetyl-CoA + Tetradecanoyl-CoA (n-C14:0CoA)  (cytosol)
   Genes: WP_017052465.1 or WP_017054296.1

Genes: WP_017053893.1, WP_017054616.1, WP_017051623.1, WP_017052966.1, WP_017053618.1, WP_017054538.1, WP_017052420.1, WP_017052465.1, WP_017052782.1, WP_017054296.1